One subsystem of SRR9275399.asm1 (Gibbons-Lab/2021_microbiome_course_data), a genome-scale metabolic model of an organism or community that the file does not name: 3 reactions and 2 genes.
The model file names no subsystems; reactions are grouped by the subsystem or pathway that their identifiers have in BiGG, VMH, KEGG or MetaCyc, so a group may be only a fragment of its pathway.

1. L-aspartate oxidase, EC 1.4.1.21
   L-Aspartate + NAD+ => 2 H+ + Iminoaspartate + NADH  (cytosol)
   Genes: k79_61_41
   Rhea 42440, 42441; KEGG R07410; MetaNetX MNXR96089

2. L-aspartate oxidase, EC 1.4.1.21
   L-Aspartate + NADP+ => 2 H+ + Iminoaspartate + NADPH  (cytosol)
   Genes: k79_61_41
   Rhea 42444, 42445; KEGG R07407; MetaNetX MNXR96090

3. NAPRTase (rev), EC 2.4.2.11
   H+ + Nicotinate + 5-Phospho-alpha-D-ribose 1-diphosphate <=> Nicotinate D-ribonucleotide + Diphosphate  (cytosol)
   Genes: k79_92_10
   Rhea 13393, 13394; MetaNetX MNXR101910

Genes: k79_61_41, k79_92_10

Subsystem: Nicotinate and nicotinamide metabolism